SRR9221964.asm1 (Gibbons-Lab/2021_microbiome_course_data): PEP-dependent transporter
Organism: an organism or community that the file does not name
6 reactions and 9 genes.
The model file names no subsystems; reactions are grouped by the subsystem or pathway that their identifiers have in BiGG, VMH, KEGG or MetaCyc, so a group may be only a fragment of its pathway.

1. CELLBpts_2
   Cellobiose [extracellular space] + 2 H+ [cytosol] + Phosphoenolpyruvate [cytosol] → Cellobiose 6 phosphate C12H21O14P [cytosol] + Pyruvate [cytosol]
   Genes: k141_1990_105 or k141_1990_106 or (k141_1990_106 and k141_1990_109) or (k141_1990_105 and k141_1990_106 and k141_1990_109)

2. DACHpts
   Diacetylchitobiose [extracellular space] + Phosphoenolpyruvate [cytosol] → Diacetylchitobiose-6-phosphate [cytosol] + Pyruvate [cytosol]
   Genes: k141_1990_106

3. FUCpts
   L-fuculose [extracellular space] + Phosphoenolpyruvate [cytosol] → L-Fuculose 1-phosphate [cytosol] + Pyruvate [cytosol]

4. GLCADpts
   Alpha D-glucose [extracellular space] + Phosphoenolpyruvate [cytosol] → Alpha-D-glucose 6 phosphate [cytosol] + Pyruvate [cytosol]
   Genes: (k141_1844_92 and k141_24_21) or (k141_24_20 and k141_24_21)

5. D-sorbitol transport via PEP:Pyr PTS
   Phosphoenolpyruvate [cytosol] + D-Sorbitol [extracellular space] → Pyruvate [cytosol] + D-Sorbitol 6-phosphate [cytosol]
   Genes: k141_24_22 and k141_24_23

6. TGTpts
   Phosphoenolpyruvate [cytosol] + Tagatose [extracellular space] → Pyruvate [cytosol] + D-Tagatose 6-phosphate [cytosol]
   Genes: k141_1680_16